KBase model GCF_000833105.2: Pantothenate and CoA biosynthesis
Organism: Clostridium beijerinckii
12 reactions and 12 genes.
The model file names no subsystems; reactions are grouped by the subsystem or pathway that their identifiers have in BiGG, VMH, KEGG or MetaCyc, so a group may be only a fragment of its pathway.

1. ATP:pantothenate 4'-phosphotransferase (rxn12510_c0), EC 2.7.1.33
   ATP + PAN ⇌ ADP + H+ + 4-phosphopantothenate  (cytosol)
   Genes: LF65_RS00640
   KEGG R03018

2. (R)-4'-Phosphopantothenate:L-cysteine ligase (rxn09177_c0), EC 6.3.2.5
   CTP + L-Cysteine + 4-phosphopantothenate → PPi + CMP + 2 H+ + (R)-4'-Phosphopantothenoyl-L-cysteine  (cytosol)
   Genes: LF65_RS06200
   KEGG R04231

3. N-[(R)-4'-Phosphopantothenoyl]-L-cysteine carboxy-lyase (rxn02341_c0), EC 4.1.1.36
   H+ + (R)-4'-Phosphopantothenoyl-L-cysteine → CO2 + Phosphopantetheine  (cytosol)
   Genes: LF65_RS06200
   KEGG R03269

4. ATP:pantetheine-4'-phosphate adenylyltransferase (rxn02175_c0), EC 2.7.7.3
   ATP + Phosphopantetheine ⇌ PPi + Dephospho-CoA  (cytosol)
   Genes: LF65_RS06285
   KEGG R03035

5. ATP:dephospho-CoA 3'-phosphotransferase (rxn00100_c0), EC 2.7.1.24
   ATP + Dephospho-CoA → ADP + CoA + H+  (cytosol)
   Genes: LF65_RS04345
   KEGG R00130

6. [Acyl-carrier-protein] 4'-pantetheine-phosphohydrolase (rxn06022_c0), EC 3.1.4.14
   H2O + ACP ⇌ 2 H+ + Phosphopantetheine + apo-ACP  (cytosol)
   Genes: LF65_RS06685
   KEGG R01623

7. CoA:apo-[acyl-carrier-protein] pantetheinephosphotransferase (rxn06023_c0), EC 2.7.8.-, 2.7.8.7
   CoA + apo-ACP ⇌ Adenosine 3-5-bisphosphate + ACP  (cytosol)
   Genes: LF65_RS26800
   KEGG R01625

8. (R)-4'-Phosphopantothenate:L-cysteine ligase (rxn12512_c0), EC 6.3.2.5, 6.3.2.51
   ATP + L-Cysteine + 4-phosphopantothenate → PPi + AMP + 2 H+ + (R)-4'-Phosphopantothenoyl-L-cysteine  (cytosol)
   Genes: LF65_RS06200
   KEGG R04230

9. (R)-Pantoate:NADP+ 2-oxidoreductase (rxn01790_c0), EC 1.1.1.169
   NADP + Pantoate ⇌ NADPH + H+ + 2-Dehydropantoate  (cytosol)
   Genes: LF65_RS01280 or (LF65_RS10470 and LF65_RS06650)
   KEGG R02472

10. 5,10-Methylenetetrahydrofolate:3-methyl-2-oxobutanoate hydroxymethyltransferase (rxn00912_c0), EC 2.1.2.11
   H2O + 3-Methyl-2-oxobutanoate + 5-10-Methylenetetrahydrofolate ⇌ Tetrahydrofolate + 2-Dehydropantoate  (cytosol)
   Genes: LF65_RS14010
   KEGG R01226

11. 2,3-Dihydroxy-3-methylbutanoate:NADP+ oxidoreductase (isomerizing) (rxn02186_c0), EC 1.1.1.86
   NADPH + H+ + ALCTT ⇌ NADP + 2,3-Dihydroxy-isovalerate  (cytosol)
   Genes: LF65_RS01280
   KEGG R03051

12. 2,3-Dihydroxy-3-methylbutanoate hydro-lyase (rxn00898_c0), EC 4.2.1.9
   2,3-Dihydroxy-isovalerate → H2O + 3-Methyl-2-oxobutanoate  (cytosol)
   Genes: LF65_RS08485 and LF65_RS22480
   KEGG R01209

Genes: LF65_RS06200, LF65_RS08485, LF65_RS22480, LF65_RS04345, LF65_RS06285, LF65_RS06685, LF65_RS26800, LF65_RS00640, LF65_RS01280, LF65_RS10470, LF65_RS06650, LF65_RS14010